Heme synthesis in Streptococcus pneumoniae SPN1041
Subsystem of AGORA2 Streptococcus pneumoniae SPN1041, a genome-scale metabolic model of Streptococcus pneumoniae SPN1041, version 2.01. It holds 7 reactions and 1 gene.

- Fe2+ + Protoporphyrin → 2 proton + Protoheme in the cytosol. Ferrochelatase, Cytosol, no gene assigned. MetaNetX MNXR70157.
- L-Glutamate 1-semialdehyde ⇌ 5-Amino-4-oxopentanoate in the cytosol. glutamate-1-semialdehyde aminotransferase (EC 5.4.3.8), no gene assigned. MetaNetX MNXR2422.
- 2 5-Amino-4-oxopentanoate → 2 Water + proton + Porphobilinogen in the cytosol. Porphobilinogen Synthase (EC 4.2.1.24), no gene assigned. Rhea 24067; KEGG R00036; MetaNetX MNXR103095.
- Water + 4 Porphobilinogen → Hydroxymethylbilane + 4 Ammonium in the cytosol. Hydroxymethylbilane Synthase (EC 2.5.1.61, 4.3.1.8), no gene assigned. Rhea 13188; KEGG R00084; MetaNetX MNXR100658.
- Hydroxymethylbilane → Water + Uroporphyrinogen III in the cytosol. Uroporphyrinogen-Iii Synthase (EC 4.2.1.75), no gene assigned. KEGG R03165; MetaNetX MNXR105139.
- 4 proton + Uroporphyrinogen III → 4 Carbon dioxide + Coproporphyrinogen III in the cytosol. Uroporphyrinogen Decarboxylase (Uroporphyrinogen Iii) (EC 4.1.1.37), no gene assigned. KEGG R03197; MetaNetX MNXR105140.
- Coproporphyrinogen III + 2 proton + O2 → 2 Carbon dioxide + 2 Water + Protoporphyrinogen IX in the cytosol. Coproporphyrinogen Oxidase (O2 Required) (EC 1.3.3.3), encoded by SPN1041_RS02480. Rhea 18260; KEGG R03220; MetaNetX MNXR96880.